One Carbon Pool by Folate (SMP0646605)

Organism: Bacteroides sp. 1_1_30
Category: Metabolite Pathway / Metabolic
Propagated by homology from SMP0001750

Summary:
Dihydrofolic acid, a product of the folate biosynthesis pathway, can be metabolized by multiple enzymes. Dihydrofolic acid can be reduced by a NADP-driven dihydrofolate reductase resulting in a NADPH, hydrogen ion and folic acid. Dihydrofolic acid can also be reduced by an NADPH-driven dihydrofolate reductase resulting in a NADP and a tetrahydrofolic acid. Folic acid can also produce a tetrahydrofolic acid through a NADPH-driven dihydrofolate reductase. Dihydrofolic acid also interacts with 5-thymidylic acid through a thymidylate synthase resulting in the release of dUMP and 5,10-methylene-THF Tetrahydrofolic acid can be converted into 5,10-methylene-THF through two different reversible reactions. Tetrahydrofolic acid interacts with a S-Aminomethyldihydrolipoylprotein through a aminomethyltransferase resulting in the release of ammonia, a dihydrolipoylprotein and 5,10-Methylene-THF Tetrahydrofolic acid interacts with L-serine through a glycine hydroxymethyltransferase resulting in a glycine, water and 5,10-Methylene-THF. The compound 5,10-methylene-THF reacts with an NADPH dependent methylenetetrahydrofolate reductase [NAD(P)H] resulting in NADP and 5-Methyltetrahydrofolic acid. This compound interacts with homocysteine through a methionine synthase resulting in L-methionine and tetrahydrofolic acid. Tetrahydrofolic acid can be metabolized into 10-formyltetrahydrofolate through 4 different enzymes: 1.- Tetrahydrofolic acid interacts with FAICAR through a phosphoribosylaminoimidazolecarboxamide formyltransferase resulting in a 1-(5'-Phosphoribosyl)-5-amino-4-imidazolecarboxamide and a 10-formyltetrahydrofolate 2.-Tetrahydrofolic acid interacts with 5'-Phosphoribosyl-N-formylglycinamide through a phosphoribosylglycinamide formyltransferase 2 resulting in a Glycineamideribotide and a 10-formyltetrahydrofolate 3.-Tetrahydrofolic acid interacts with Formic acid through a formyltetrahydrofolate hydrolase resulting in water and a 10-formyltetrahydrofolate 4.-Tetrahydrofolic acid interacts with N-formylmethionyl-tRNA(fMet) through a 10-formyltetrahydrofolate:L-methionyl-tRNA(fMet) N-formyltransferase resulting in a L-methionyl-tRNA(Met) and a 10-formyltetrahydrofolate 10-formyltetrahydrofolate can interact with a hydrogen ion through a bifunctional 5,10-methylene-tetrahydrofolate dehydrogenase resulting in water and 5,10-methenyltetrahydrofolic acid. Tetrahydrofolic acid can be metabolized into 5,10-methenyltetrahydrofolic acid by reacting with a 5'-phosphoribosyl-a-N-formylglycineamidine through a phosphoribosylglycinamide formyltransferase 2 resulting in water, glycineamideribotide and 5,10-methenyltetrahydrofolic acid. The latter compound can either interact with water through an aminomethyltransferase resulting in a N5-Formyl-THF, or it can interact with a NADPH driven bifunctional 5,10-methylene-tetrahydrofolate dehydrogenase resulting in a NADP and 5,10-Methylene THF.